# Biosynthesis of amino acids - Thermococcus profundus
KEGG pathway tprf01230
Organism: Thermococcus profundus (Prokaryotes > Archaea > Methanobacteriota > Thermococcus)
Derived from the reference map by orthology, which does not show that the pathway is active here.
Class: Pathway map

This map presents a modular architecture of the biosynthesis pathways of twenty amino acids, which may be viewed as consisting of the core part and its extensions. The core part is the KEGG module for conversion of three-carbon compounds from glyceraldehyde-3P to pyruvate, together with the pathways around serine and glycine. This KEGG module is the most conserved one in the KEGG MODULE database and is found in almost all the completely sequenced genomes. The extensions are the pathways containing the reaction modules RM001, RM033, RM032, and RM002 for biosynthesis of branched-chain amino acids (left) and basic amino acids (bottom), and the pathways for biosynthesis of histidine and aromatic amino acids (top right). It is interesting to note that the so-called essential amino acids that cannot be synthesized in human and other organisms generally appear in these extensions. Furthermore, the bottom extension of basic amino acids appears to be most divergent containing multiple pathways for lysine biosynthesis and multiple gene sets for arginine biosynthesis.

## Glycolysis, core module involving three-carbon compounds (module M00002, complete in this genome)
1) Glycerone phosphate <=> D-Glyceraldehyde 3-phosphate. D-Glyceraldehyde 3-phosphate <=> Glycerone phosphate (R01015, EC 5.3.1.1). Catalysed by triosephosphate isomerase (TIM): A3L09_00140.
2) D-Glyceraldehyde 3-phosphate <=> 3-Phospho-D-glyceroyl phosphate. D-Glyceraldehyde 3-phosphate + Orthophosphate + NAD+ <=> 3-Phospho-D-glyceroyl phosphate + NADH + H+ (R01061, EC 1.2.1.59). Catalysed by glyceraldehyde-3-phosphate dehydrogenase (NAD(P)+) (phosphorylating): A3L09_07370. Alternatively: D-Glyceraldehyde 3-phosphate + Orthophosphate + NADP+ <=> 3-Phospho-D-glyceroyl phosphate + NADPH + H+ (R01063, EC 1.2.1.59). Catalysed by glyceraldehyde-3-phosphate dehydrogenase (NAD(P)+) (phosphorylating): A3L09_07370.
3) 3-Phospho-D-glyceroyl phosphate <=> 3-Phospho-D-glycerate. ATP + 3-Phospho-D-glycerate <=> ADP + 3-Phospho-D-glyceroyl phosphate (R01512, EC 2.7.2.3). Catalysed by phosphoglycerate kinase: A3L09_07330.
  Alternative to steps 2-3: D-Glyceraldehyde 3-phosphate => 3-Phospho-D-glycerate. D-Glyceraldehyde 3-phosphate + H2O + 2 Oxidized ferredoxin <=> 3-Phospho-D-glycerate + 2 H+ + 2 Reduced ferredoxin (R07159, EC 1.2.7.6). Catalysed by glyceraldehyde-3-phosphate dehydrogenase (ferredoxin): A3L09_00285.
4) 3-Phospho-D-glycerate <=> 2-Phospho-D-glycerate. 2-Phospho-D-glycerate <=> 3-Phospho-D-glycerate (R01518, EC 5.4.2.11, 5.4.2.12). Catalysed by 2,3-bisphosphoglycerate-dependent phosphoglycerate mutase: A3L09_00550; 2,3-bisphosphoglycerate-independent phosphoglycerate mutase: A3L09_08410.
5) 2-Phospho-D-glycerate <=> Phosphoenolpyruvate. 2-Phospho-D-glycerate <=> Phosphoenolpyruvate + H2O (R00658, EC 4.2.1.11). Catalysed by enolase 1/2/3: eno (A3L09_01205), A3L09_02765.
6) Phosphoenolpyruvate => Pyruvate. ATP + Pyruvate <=> ADP + Phosphoenolpyruvate (R00200, EC 2.7.1.40). Catalysed by pyruvate kinase: A3L09_04410.

## Pentose phosphate pathway, archaea, fructose-6P => ribose-5P (module M00580, complete in this genome)
1) D-Fructose 6-phosphate <=> D-arabino-Hex-3-ulose 6-phosphate. D-arabino-Hex-3-ulose 6-phosphate <=> D-Fructose 6-phosphate (R05339, EC 5.3.1.27). Catalysed by 3-hexulose-6-phosphate synthase / 6-phospho-3-hexuloisomerase: A3L09_00545.
2) D-arabino-Hex-3-ulose 6-phosphate <=> D-Ribulose 5-phosphate. D-Ribulose 5-phosphate + Formaldehyde <=> D-arabino-Hex-3-ulose 6-phosphate (R05338, EC 4.1.2.43). Catalysed by 3-hexulose-6-phosphate synthase / 6-phospho-3-hexuloisomerase: A3L09_00545.
3) D-Ribulose 5-phosphate <=> D-Ribose 5-phosphate. D-Ribose 5-phosphate <=> D-Ribulose 5-phosphate (R01056, EC 5.3.1.6). Catalysed by ribose 5-phosphate isomerase A: A3L09_00160.

## Serine biosynthesis, glycerate-3P => serine (module M00020, partly present)
1) 3-Phospho-D-glycerate <=> 3-Phosphonooxypyruvate. 3-Phospho-D-glycerate + NAD+ <=> 3-Phosphonooxypyruvate + NADH + H+ (R01513, EC 1.1.1.95). Catalysed by D-3-phosphoglycerate dehydrogenase / 2-oxoglutarate reductase: A3L09_10495.
2) 3-Phosphonooxypyruvate <=> O-Phospho-L-serine. Reaction R04173. No gene is listed for this step.
3) O-Phospho-L-serine => L-Serine. O-Phospho-L-serine + H2O <=> L-Serine + Orthophosphate (R00582, EC 3.1.3.3). Catalysed by phosphoserine phosphatase: A3L09_06025.

## Further reactions
  L-Aspartate 4-semialdehyde => (2S,4S)-4-Hydroxy-2,3,4,5-tetrahydrodipicolinate. L-Aspartate 4-semialdehyde + Pyruvate <=> (2S,4S)-4-Hydroxy-2,3,4,5-tetrahydrodipicolinate + H2O (R10147, EC 4.3.3.7). Catalysed by 4-hydroxy-tetrahydrodipicolinate synthase: A3L09_05165, A3L09_07685.
  N-Succinyl-LL-2,6-diaminoheptanedioate => LL-2,6-Diaminoheptanedioate. N-Succinyl-LL-2,6-diaminoheptanedioate + H2O <=> Succinate + LL-2,6-Diaminoheptanedioate (R02734, EC 3.5.1.18). Catalysed by succinyl-diaminopimelate desuccinylase: A3L09_09120.
  L-Aspartate 4-semialdehyde => L-Homoserine. L-Homoserine + NAD+ <=> L-Aspartate 4-semialdehyde + NADH + H+ (R01773, EC 1.1.1.3). Catalysed by homoserine dehydrogenase: A3L09_02335.
  L-Aspartate 4-semialdehyde => L-Homoserine. L-Homoserine + NADP+ <=> L-Aspartate 4-semialdehyde + NADPH + H+ (R01775, EC 1.1.1.3). Catalysed by homoserine dehydrogenase: A3L09_02335.
  N-Acetyl-L-citrulline => L-Citrulline. N-Acetyl-L-citrulline + H2O <=> Acetate + L-Citrulline (R09107, EC 3.5.1.16). Catalysed by acetylornithine deacetylase: A3L09_04350.
  L-Methionine => S-Adenosyl-L-methionine. Orthophosphate + Diphosphate + S-Adenosyl-L-methionine <=> ATP + L-Methionine + H2O (R00177, EC 2.5.1.6). Catalysed by S-adenosylmethionine synthetase: A3L09_09275.
  Indoleglycerol phosphate => L-Tryptophan. L-Serine + Indoleglycerol phosphate <=> L-Tryptophan + D-Glyceraldehyde 3-phosphate + H2O (R02722, EC 4.2.1.20). Catalysed by tryptophan synthase beta chain: A3L09_03650.
  N-Acetylornithine => L-Ornithine. N-Acetylornithine + H2O <=> Acetate + L-Ornithine (R00669, EC 3.5.1.16). Catalysed by acetylornithine deacetylase: A3L09_04350.
  Carbamoyl phosphate + L-Ornithine => L-Citrulline. Carbamoyl phosphate + L-Ornithine <=> Orthophosphate + L-Citrulline (R01398, EC 2.1.3.3). Catalysed by ornithine carbamoyltransferase: A3L09_07915.
  O-Phospho-L-homoserine => L-Threonine. O-Phospho-L-homoserine + H2O <=> L-Threonine + Orthophosphate (R01466, EC 4.2.3.1). Catalysed by threonine synthase: A3L09_02115, A3L09_04290.
  D-Fructose 1,6-bisphosphate <=> D-Glyceraldehyde 3-phosphate. D-Fructose 1,6-bisphosphate <=> Glycerone phosphate + D-Glyceraldehyde 3-phosphate (R01068, EC 4.1.2.13). Catalysed by fructose 1,6-bisphosphate aldolase/phosphatase: A3L09_00290; fructose-bisphosphate aldolase, class I: A3L09_05840.
  Phenylpyruvate => L-Phenylalanine. L-Phenylalanine + 2-Oxoglutarate <=> Phenylpyruvate + L-Glutamate (R00694, EC 2.6.1.1, 2.6.1.9). Catalysed by aspartate aminotransferase: A3L09_03190; histidinol-phosphate aminotransferase: A3L09_09470.
  3-(4-Hydroxyphenyl)pyruvate => L-Tyrosine. L-Tyrosine + 2-Oxoglutarate <=> 3-(4-Hydroxyphenyl)pyruvate + L-Glutamate (R00734, EC 2.6.1.1, 2.6.1.9). Catalysed by aspartate aminotransferase: A3L09_03190; histidinol-phosphate aminotransferase: A3L09_09470.
  D-Ribose 5-phosphate => 5-Phospho-alpha-D-ribose 1-diphosphate. ATP + D-Ribose 5-phosphate <=> AMP + 5-Phospho-alpha-D-ribose 1-diphosphate (R01049, EC 2.7.6.1). Catalysed by ribose-phosphate pyrophosphokinase: A3L09_02210.
  3-(Imidazol-4-yl)-2-oxopropyl phosphate => L-Histidinol phosphate. L-Histidinol phosphate + 2-Oxoglutarate <=> 3-(Imidazol-4-yl)-2-oxopropyl phosphate + L-Glutamate (R03243, EC 2.6.1.9). Catalysed by histidinol-phosphate aminotransferase: A3L09_09470.
  Pyruvate => Oxaloacetate. ATP + Pyruvate + HCO3- <=> ADP + Orthophosphate + Oxaloacetate (R00344, EC 6.4.1.1). Catalysed by pyruvate carboxylase subunit B: A3L09_09660.
  L-Aspartate <=> Oxaloacetate. L-Aspartate + 2-Oxoglutarate <=> Oxaloacetate + L-Glutamate (R00355, EC 2.6.1.1). Catalysed by aspartate aminotransferase: A3L09_03190.
  L-Aspartate => L-Asparagine. ATP + L-Aspartate + L-Glutamine + H2O <=> AMP + Diphosphate + L-Asparagine + L-Glutamate (R00578, EC 6.3.5.4). Catalysed by asparagine synthase (glutamine-hydrolysing): A3L09_02900.
  L-Glutamate => L-Glutamine. ATP + L-Glutamate + Ammonia <=> ADP + Orthophosphate + L-Glutamine (R00253, EC 6.3.1.2). Catalysed by glutamine synthetase: A3L09_10390.
  L-Glutamine => L-Glutamate. 2 L-Glutamate + NADP+ <=> L-Glutamine + 2-Oxoglutarate + NADPH + H+ (R00114, EC 1.4.1.13). Catalysed by glutamate synthase (NADPH) small chain: A3L09_00320, A3L09_01350, A3L09_07050, A3L09_08255.
  Glycine <=> L-Serine. 5,10-Methylenetetrahydrofolate + Glycine + H2O <=> Tetrahydrofolate + L-Serine (R00945, EC 2.1.2.1). Catalysed by glycine hydroxymethyltransferase: A3L09_07345.
  2-Oxoglutarate <=> L-Glutamate. L-Alanine + 2-Oxoglutarate <=> Pyruvate + L-Glutamate (R00258, EC 2.6.1.2). Catalysed by alanine-synthesizing transaminase: A3L09_08125.
  D-Fructose 6-phosphate <=> D-Fructose 1,6-bisphosphate. ADP + D-Fructose 6-phosphate <=> AMP + D-Fructose 1,6-bisphosphate (R05805, EC 2.7.1.146). Catalysed by ADP-dependent phosphofructokinase/glucokinase: A3L09_05575, A3L09_08760.

## Modules complete in this genome
  Glycolysis, core module involving three-carbon compounds (M00002)
  PRPP biosynthesis, ribose-5P => PRPP (M00005)
  Pentose phosphate pathway, archaea, fructose-6P => ribose-5P (M00580)
